GCF_001422545 (apachecolab/GEM-Generation-Pipeline): Fructose and mannose metabolism
Organism: an organism or community that the file does not name
6 reactions and 4 genes.
The model file names no subsystems; reactions are grouped by the subsystem or pathway that their identifiers have in BiGG, VMH, KEGG or MetaCyc, so a group may be only a fragment of its pathway.

1. CD6P
   CTP + D-Fructose 6-phosphate -> CDP + D-Fructose 1,6-bisphosphate + H+  (cytosol)
   Genes: WP_056851725.1

2. D Fructose 1 phosphate D glyceraldehyde 3 phosphate lyase, EC 4.1.2.13
   D-Fructose 1-phosphate <-> Dihydroxyacetone phosphate + D-Glyceraldehyde  (cytosol)
   Rhea 30851, 30852; KEGG R02568; MetaNetX MNXR99460

3. ID6P
   D-Fructose 6-phosphate + ITP -> D-Fructose 1,6-bisphosphate + H+ + IDP  (cytosol)
   Genes: WP_056851725.1

4. Mannose 1 phosphate guanylyltransferase, EC 2.7.7.13
   GTP + H+ + D-Mannose 1-phosphate -> GDP-D-mannose + Diphosphate  (cytosol)
   Genes: WP_056848679.1 or WP_056848795.1
   Rhea 15229, 15230; KEGG R00885; MetaNetX MNXR101375

5. D sorbitol dehydrogenase  D fructose producing, EC 1.1.1.14, 1.1.1.15
   NAD+ + D-Sorbitol -> D-Fructose + H+ + NADH  (cytosol)
   Genes: WP_056848852.1
   Rhea 33031, 33032; KEGG R00875; MetaNetX MNXR104283

6. UTP:D-fructose-6-phosphate 1-phosphotransferase EC:2.7.1.11
   D-Fructose 6-phosphate + UTP -> D-Fructose 1,6-bisphosphate + H+ + UDP  (cytosol)
   Genes: WP_056851725.1
   MetaNetX MNXR105312

Genes: WP_056851725.1, WP_056848679.1, WP_056848795.1, WP_056848852.1